# De Novo Triacylglycerol Biosynthesis TG(22:0/i-24:0/18:0) (PW163358)

Organism: Bos taurus
Category: Metabolic
Propagated by homology from PW037707

## Reactions among these elements
1. Dihydroxyacetone phosphate + NADH => Glycerol 3-phosphate + NAD; enzyme: Glycerol-3-phosphate dehydrogenase [NAD(+)], cytoplasmic (GPD1)
2. Docosanoyl-CoA + Glycerol 3-phosphate => Coenzyme A + LysoPA(22:0/0:0); enzyme: Glycerol-3-phosphate acyltransferase (GNPAT)
3. LysoPA(22:0/0:0) + Isotetracosanoyl-CoA => Coenzyme A + PA(22:0/i-24:0); enzyme: 1-Acyl-sn-glycerol-3-phosphate acyltransferase (AGPAT1)
4. PA(22:0/i-24:0) + Water => DG(22:0/i-24:0/0:0) + Phosphate; enzyme: Phosphatidate phosphatase
5. DG(22:0/i-24:0/0:0) + Stearoyl-CoA => TG(22:0/i-24:0/18:0) + Coenzyme A; enzyme: Diacylglycerol O-acyltransferase

## Proteins
Glycerol-3-phosphate dehydrogenase [NAD(+)], cytoplasmic (GPD1, Q5EA88)

## Metabolites
Coenzyme A; DG(22:0/i-24:0/0:0); Dihydroxyacetone phosphate; Docosanoyl-CoA; Glycerol 3-phosphate; Hydrogen Ion; Isotetracosanoyl-CoA; LysoPA(22:0/0:0); NAD; NADH; PA(22:0/i-24:0); Phosphate; Stearoyl-CoA; TG(22:0/i-24:0/18:0); Water

## Summary
A triglyceride (TG, triacylglycerol, TAG, or triacylglyceride) is an ester derived from glycerol and three fatty acids. Triglycerides are the main constituents of body fat in humans and other animals, as well as vegetable fat. They are also present in the blood to enable the bidirectional transference of adipose fat and blood glucose from the liver, and are a major component of human skin oils. (Wikipedia) De novo biosynthesis of triglycerides is also known as the phosphatidic acid pathway, and it is mainly associated with the liver and adipose tissue. All membrane-localized enzymes are coloured dark green in the image. First, dihydroxyacetone phosphate (or glycerone phosphate) from glycolysis is used by the cytosolic enzyme glycerol-3-phosphate dehydrogenase [NAD(+)] to synthesize sn-glycerol 3-phosphate. Second, the mitochondrial outer membrane enzyme glycerol-3-phosphate acyltransferase esterifies an acyl-group to the sn-1 position of sn-glycerol 3-phosphate to form 1-acyl-sn-glycerol 3-phosphate (lysophosphatidic acid or LPA). The next three steps are localized to the endoplasmic reticulum membrane. The enzyme 1-acyl-sn-glycerol-3-phosphate acyltransferase converts LPA into phosphatidic acid (1,2-diacyl-sn-glycerol 3-phosphate) by esterifying an acyl-group to the sn-2 position of the glycerol backbone. Next, magnesium-dependent phosphatidate phosphatase catalyzes the conversion of phosphatidic acid into diacylglycerol. Last, the enzyme diacylglycerol O-acyltransferase synthesizes triacylglycerol from diacylglycerol and a fatty acyl-CoA.